L-cysteine biosynthesis VII (from S-sulfo-L-cysteine) in an organism or community that the file does not name
Subsystem of miBC2022_Pumilibacter_muris_CLA_AA_M08-draft (thh32/MiMiC2), a genome-scale metabolic model of an organism or community that the file does not name. It holds 4 reactions and 1 gene.

- Acetyl-CoA + L-Serine -> CoA + O-Acetyl-L-serine in the cytosol. acetyl-CoA:L-serine O-acetyltransferase (EC 2.3.1.30), encoded by NODE_5_length_212698_cov_356.816241_15222_15845. KEGG R00586; MetaNetX MNXR104275.
- 2 GSH + Insulin <-> Oxidized glutathione + Insulin dithiol in the cytosol. Glutathione:protein-disulfide oxidoreductase (EC 1.8.4.2), no gene assigned.
- Oxidized glutathione + Protein dithiol <-> 2 GSH + Protein disulfide in the cytosol. Glutathione:protein-disulfide oxidoreductase (EC 1.8.4.2), no gene assigned. KEGG R03915; MetaNetX MNXR100445.
- 2 GSH + glutaredoxin (oxidized) <-> Oxidized glutathione + glutaredoxin (reduced) in the cytosol. glutaredoxin reductase (EC 1.8.4.2), no gene assigned.